Toluene degradation in Mycobacterium genavense ATCC 51234
Subsystem of 1408452.3 (emmamglass/ProbioticsAndWomensHealth), a genome-scale metabolic model of Mycobacterium genavense ATCC 51234. It holds 7 reactions and 16 genes.
The model file names no subsystems; reactions are grouped by the subsystem or pathway that their identifiers have in BiGG, VMH, KEGG or MetaCyc, so a group may be only a fragment of its pathway.
Gene identifiers with a prefix, such as mfj:MFLOJ_51790, appear to be sequence matches in KEGG and can belong to other species.

1. Dienelactone Hydrolase (rxn16084_c), EC 3.1.1.45
   2-Chloro-5-methyl-cis-dienelactone + H2O <-> 2-Chloro-5-methylmaleylacetate + H+  (cytosol)
   Genes: mfj:MFLOJ_51790 or mfj:MFLOJ_47000 or mfj:MFLOJ_02820 or roa:Pd630_LPD05943 or mfj:MFLOJ_14750

2. Dienelactone Hydrolase (rxn16082_c), EC 3.1.1.45
   3-Chloro-2-methylmaleylacetate + H+ -> 3-Chloro-2-methyldienelactone + H2O  (cytosol)
   Genes: mfj:MFLOJ_51790 or mfj:MFLOJ_47000 or mfj:MFLOJ_02820 or roa:Pd630_LPD05943 or mfj:MFLOJ_14750

3. toluene, ferredoxin:oxygen oxidoreductase (rxn11959_c), EC 1.14.13.-, 1.14.15.-
   Phenylcarbinol + H2O + Oxidizedferredoxin <-> Toluol + O2 + 2 H+ + Reducedferredoxin  (cytosol)
   Genes: mhib:MHIB_29690 or mfj:MFLOJ_53300 or mfj:MFLOJ_53270 or mfj:MFLOJ_53260

4. Toluene,Nadph:Oxogen Oxidoreductase (3-Hydroxylating) (rxn02541_c), EC 1.14.13.-
   NADPH + O2 + H+ + Toluol -> m-Cresol + H2O + NADP  (cytosol)
   Genes: mhib:MHIB_29690 or mfj:MFLOJ_53300 or mfj:MFLOJ_53270 or mfj:MFLOJ_53260

5. R05599 (rxn30972_c), EC 4.2.1.-
   E-Phenylitaconyl-CoA + H2O <-> (Hydroxymethylphenyl)succinyl-CoA  (cytosol)
   Genes: fal:FRAAL3397 or tbh:Tbon_00390

6. rxn03867 (rxn03867_c), EC 2.3.1.-, 2.3.1.M17
   Benzoylsuccinyl-CoA + CoA <-> Succinyl-CoA + Benzoyl-CoA  (cytosol)
   Genes: ag:AAF89836

7. rxn03868 (rxn03868_c), EC 2.8.3.15
   Benzylsuccinate + Succinyl-CoA <-> Benzylsuccinyl-CoA + Succinate  (cytosol)
   Genes: bbr:BB4334 or bue:BRPE67_CCDS05380 or hdh:G5B40_14185 or bgm:CAL15_20530